. (ModelSEED/MicrobiomeNotebooks): archaetidylserine and archaetidylethanolamine biosynthesis
Organism: Faecalibacterium prausnitzii
4 reactions.
The model file names no subsystems; reactions are grouped by the subsystem or pathway that their identifiers have in BiGG, VMH, KEGG or MetaCyc, so a group may be only a fragment of its pathway.

- (2S)-2,3-bis{[(3R,7R,11R)-3,7,11,15-tetramethylhexadecyl]oxy}propyl phosphate + CTP => 5'-O-[({[(2S)-2,3-bis{[(3R,7R,11R)-3,7,11,15-tetramethylhexadecyl]oxy}propoxy]phosphinato}oxy)phosphinato]cytidine + PPi in the cytosol. rxn44084_c0 (EC 2.7.7.67), no gene assigned.
- L-Serine + 5'-O-[({[(2S)-2,3-bis{[(3R,7R,11R)-3,7,11,15-tetramethylhexadecyl]oxy}propoxy]phosphinato}oxy)phosphinato]cytidine => CMP + H+ + (2S,8S,13R,17R,21R)-2-azaniumyl-13,17,21,25-tetramethyl-5-oxido-8-{[(3R,7R,11R)-3,7,11,15-tetramethylhexadecyl]oxy}-4,6,10-trioxa-5-phosphahexacosan-1-oate 5-oxide in the cytosol. rxn41413_c0 (EC 2.7.8.38), no gene assigned.
- H+ + (2S,8S,13R,17R,21R)-2-azaniumyl-13,17,21,25-tetramethyl-5-oxido-8-{[(3R,7R,11R)-3,7,11,15-tetramethylhexadecyl]oxy}-4,6,10-trioxa-5-phosphahexacosan-1-oate 5-oxide => CO2 + 2,3-O-phytanyl-sn-glycero-1-phosphoethanolamine in the cytosol. rxn45998_c0, no gene assigned.
- H+ + (2S,8S,12E,16E,20E)-2-azaniumyl-13,17,21,25-tetramethyl-5-oxido-8-{[(2E,6E,10E)-3,7,11,15-tetramethylhexadeca-2,6,10,14-tetraen-1-yl]oxy}-4,6,10-trioxa-5-phosphahexacosa-12,16,20,24-tetraen-1-oate 5-oxide => CO2 + 2,3-bis-O-geranylgeranyl-sn-glycero-1-phosphoethanolamine in the cytosol. archaetidylserine decarboxylase, no gene assigned.